Transport, Outer Membrane in Bradyrhizobium elkanii USDA 76
Subsystem of EMBL GEMs Bradyrhizobium elkanii USDA 76, a genome-scale metabolic model of Bradyrhizobium elkanii USDA 76. It holds 22 reactions and 6 genes.
The model file names no subsystems; reactions are grouped by the subsystem or pathway that their identifiers have in BiGG, VMH, KEGG or MetaCyc, so a group may be only a fragment of its pathway.

- 3,4-Dihydroxy-trans-cinnamate [extracellular space] <=> 3,4-Dihydroxy-trans-cinnamate [periplasm]. DHCINM transport via diffusion  extracellular to periplasm, no gene assigned.
- 3-Oxoadipate [extracellular space] <=> 3-Oxoadipate [periplasm]. 3OXOADPt LPAREN ex RPAREN, no gene assigned.
- 4-Hydroxybenzoate [extracellular space] <=> 4-Hydroxybenzoate [periplasm]. 4-Hydroxybenzoate transport (extracellular), encoded by JEY66_RS41535 or JEY66_RS39315.
- Arsenate [extracellular space] <=> Arsenate [periplasm]. Arsenate transporter (extracellular to periplasm), encoded by JEY66_RS41535 or JEY66_RS39315.
- Benzoate [extracellular space] <=> Benzoate [periplasm]. Benzoate transport via diffusion (extracellular to periplasm), encoded by JEY66_RS41535 or JEY66_RS39315.
- Coniferol [extracellular space] <=> Coniferol [periplasm]. Conyferyl alcohol transport via diffusion  extracellular to periplasm, no gene assigned.
- Chromate [extracellular space] <=> Chromate [periplasm]. Cromate transport via diffusion (extracellular to periplasm), encoded by JEY66_RS41535 or JEY66_RS39315.
- Deoxyadenosine [extracellular space] <=> Deoxyadenosine [periplasm]. Deoxyadenosine transport via diffusion (extracellular to periplasm), no gene assigned.
- Deoxycytidine [extracellular space] <=> Deoxycytidine [periplasm]. Deoxycytidine transport via diffusion (extracellular to periplasm), no gene assigned.
- Guanine [extracellular space] <=> Guanine [periplasm]. Guanine transport via diffusion (extracellular to periplasm), encoded by JEY66_RS41535 or JEY66_RS39315.
- 4-Hydroxyphenylacetate [extracellular space] <=> 4-Hydroxyphenylacetate [periplasm]. 4-hydroxyphenylacetate transport via diffusion (extracellular to periplasm), encoded by JEY66_RS02745.
- Isobutyrate [extracellular space] <=> Isobutyrate [periplasm]. Isobutyrate transport via diffusion (extracellular to periplasm), encoded by JEY66_RS41535 or JEY66_RS39315.
- Inosine [extracellular space] <=> Inosine [periplasm]. Inosine transport via diffusion (extracellular to periplasm), no gene assigned.
- KDO(2)-lipid IV(A) [periplasm] => KDO(2)-lipid IV(A) [extracellular space]. KDO(2)-lipid IV A transport via vector (periplasm to extracellular), no gene assigned.
- Oxalate [extracellular space] <=> Oxalate [periplasm]. Oxalate:Formate antiporter (extracellular to periplasm), encoded by JEY66_RS41535 or JEY66_RS39315.
- Trans 4 Hydroxycinnamate [extracellular space] <=> Trans 4 Hydroxycinnamate [periplasm]. T4HCINNM transport via diffusion  extracellular to periplasm, no gene assigned.
- Toluene [extracellular space] <=> Toluene [periplasm]. Toluene  outer membrane porin transport, encoded by JEY66_RS41535 or JEY66_RS39315.
- Uridine [extracellular space] <=> Uridine [periplasm]. Uridine transport via diffusion (extracellular to periplasm), no gene assigned.
- Novobiocin [extracellular space] <=> Novobiocin [periplasm]. Novobiocin transport via diffusion (extracellular to periplasm), spontaneous (no gene).
- H+ [periplasm] + Novobiocin [periplasm] => H+ [cytosol] + Novobiocin [extracellular space]. Novobiocin transport via TolC system, encoded by JEY66_RS38260 and JEY66_RS38265 and JEY66_RS23360.
- Rifampin [extracellular space] <=> Rifampin [periplasm]. Rifampin transport via diffusion (extracellular to periplasm), spontaneous (no gene).
- H+ [periplasm] + Rifampin [periplasm] => H+ [cytosol] + Rifampin [extracellular space]. Rifampin transport via TolC system, encoded by JEY66_RS38260 and JEY66_RS38265 and JEY66_RS23360.

Genes: JEY66_RS41535, JEY66_RS39315, JEY66_RS02745, JEY66_RS38260, JEY66_RS38265, JEY66_RS23360